Published model iMM1415: Transport, extracellular (part 1 of 3)
Organism: Mus musculus
486 reactions and 151 genes.
The model file names no subsystems; reactions are grouped by the subsystem or pathway that their identifiers have in BiGG, VMH, KEGG or MetaCyc, so a group may be only a fragment of its pathway.

- 1 Methylnicotinamide C7H9N2O [cytosol] + ATP C10H12N5O13P3 [cytosol] + H2O [cytosol] -> 1 Methylnicotinamide C7H9N2O [extracellular] + ADP C10H12N5O10P2 [cytosol] + H+ [cytosol] + Phosphate [cytosol]. N1-Methylnicotinamide transport, no gene assigned.
- 2,4 dihydroxy nitrophenol [extracellular] <-> 2,4 dihydroxy nitrophenol [cytosol]. Xenobiotic transport, no gene assigned.
- 2 Hydroxybutyrate C4H7O3 [extracellular] + H+ [extracellular] <-> 2 Hydroxybutyrate C4H7O3 [cytosol] + H+ [cytosol]. 2 hydroxybutyrate cotransport with proton, encoded by Slc16a3 or Slc16a7 or Slc16a1.
- 2-Methylcitrate [cytosol] <-> 2-Methylcitrate [extracellular]. 2-methylcitrate transport via diffusion, no gene assigned.
- 3,4-Dihydroxyphenylethyleneglycol [cytosol] <-> 3,4-Dihydroxyphenylethyleneglycol [extracellular]. 3,4-Dihydroxyphenylethyleneglycol transport (diffusion), no gene assigned.
- L-3-Amino-isobutanoate [cytosol] -> L-3-Amino-isobutanoate [extracellular]. 3-amino-isobutyrate transport, no gene assigned.
- 3-Methylimidazoleacetic acid [cytosol] <-> 3-Methylimidazoleacetic acid [extracellular]. 3MLDA extracellular transport via diffusion, no gene assigned.
- 4hdebrisoquine c [extracellular] <-> 4hdebrisoquine c [cytosol]. Xenobiotic transport, no gene assigned.
- 4-Methylpentanal [cytosol] <-> 4-Methylpentanal [extracellular]. 4-methylpentanal transport, no gene assigned.
- 4mtolbutamide c [extracellular] <-> 4mtolbutamide c [cytosol]. Xenobiotic transport, no gene assigned.
- 4-Nitrophenyl sulfate [extracellular] <-> 4-Nitrophenyl sulfate [cytosol]. Xenobiotic transport, no gene assigned.
- 4-Nitrophenol [extracellular] <-> 4-Nitrophenol [cytosol]. Xenobiotic transport, no gene assigned.
- 4-Pyridoxate [cytosol] + ATP C10H12N5O13P3 [cytosol] + H2O [cytosol] -> 4-Pyridoxate [extracellular] + ADP C10H12N5O10P2 [cytosol] + H+ [cytosol] + Phosphate [cytosol]. 4-Pyridoxal secretion, no gene assigned.
- 5alpha-Dihydrotestosterone glucuronide [cytosol] + ATP C10H12N5O13P3 [cytosol] + H2O [cytosol] -> 5alpha-Dihydrotestosterone glucuronide [extracellular] + ADP C10H12N5O10P2 [cytosol] + H+ [cytosol] + Phosphate [cytosol]. Glucuronidated compound transport, encoded by Abcc1.
- 5alpha-Dihydrotestosterone sulfate [cytosol] <-> 5alpha-Dihydrotestosterone sulfate [extracellular]. Sulfonated testosterone transport, no gene assigned.
- 5alpha-Dihydrotestosterone [extracellular] <-> 5alpha-Dihydrotestosterone [cytosol]. 5 alpha dihydrotesterone transport, no gene assigned.
- 5homeprazole c [extracellular] <-> 5homeprazole c [cytosol]. Xenobiotic transport, no gene assigned.
- 3 5-Hydroxy-L-tryptophan [cytosol] + 2 ATP C10H12N5O13P3 [cytosol] + 2 H2O [cytosol] -> 3 5-Hydroxy-L-tryptophan [extracellular] + 2 ADP C10H12N5O10P2 [cytosol] + 2 H+ [cytosol] + 2 Phosphate [cytosol]. 5-hydroxy-L-tryptophan secretion via secretory vesicle (ATP driven), encoded by Slc18a1 or Slc18a2.
- 6 beta hydroxy testosterone [cytosol] <-> 6 beta hydroxy testosterone [extracellular]. Hydroxylated testosterone transport, no gene assigned.
- Acetoacetate [extracellular] + H+ [extracellular] <-> Acetoacetate [cytosol] + H+ [cytosol]. Acetoacetate transport via proton symport, encoded by Slc16a1 or Slc16a7.
- Acetaldehyde [extracellular] <-> Acetaldehyde [cytosol]. Acetaldehyde reversible transport, no gene assigned.
- Acetyl-CoA [cytosol] <-> Acetyl-CoA [Golgi]. Acetyl-coa transport, encoded by Slc33a1.
- Acetone [extracellular] + H+ [extracellular] <-> Acetone [cytosol] + H+ [cytosol]. Acetone transport via proton symport, encoded by Slc16a1 or Slc16a3 or Slc16a7.
- Type IIIA glycolipid [extracellular] <-> Type IIIA glycolipid [cytosol]. Blood group intracellular transport, no gene assigned.
- Type IIIAb [extracellular] <-> Type IIIAb [cytosol]. Blood group intracellular transport, no gene assigned.
- 3 Acetylcholine [cytosol] + 2 ATP C10H12N5O13P3 [cytosol] + 2 H2O [cytosol] -> 3 Acetylcholine [extracellular] + 2 ADP C10H12N5O10P2 [cytosol] + 2 H+ [cytosol] + 2 Phosphate [cytosol]. Acetylcholine secretion via secretory vesicle (ATP driven), encoded by Slc18a3.
- Sialyl (1,3) sialyl (2,6) galactosylgloboside (homo sapiens) [cytosol] <-> Sialyl (1,3) sialyl (2,6) galactosylgloboside (homo sapiens) [extracellular]. ACN13ACNGALGBSIDEte, no gene assigned.
- Sialyl (2,3) sialyl (2,6) galactosylgloboside (homo sapiens) [cytosol] <-> Sialyl (2,3) sialyl (2,6) galactosylgloboside (homo sapiens) [extracellular]. ACN23ACNGALGBSIDEte, no gene assigned.
- 3',8'-LD1 [extracellular] <-> 3',8'-LD1 [cytosol]. Blood group intracellular transport, no gene assigned.
- Disialyl galactosylgloboside (homo sapiens) [cytosol] <-> Disialyl galactosylgloboside (homo sapiens) [extracellular]. ACNACNGALGBSIDEte, no gene assigned.
- VI3NeuAc-nLc6Cer [extracellular] <-> VI3NeuAc-nLc6Cer [cytosol]. Blood group intracellular transport, no gene assigned.
- Acetate [extracellular] + H+ [extracellular] <-> Acetate [cytosol] + H+ [cytosol]. Acetate reversible transport via proton symport, no gene assigned.
- Adenine [extracellular] <-> Adenine [cytosol]. Adenine transport via diffusion, encoded by Slc29a2.
- Adenosine [extracellular] <-> Adenosine [cytosol]. Adenosine facilated transport in cytosol, encoded by Slc29a2 or Slc29a1.
- Adenosine [extracellular] + Sodium [extracellular] -> Adenosine [cytosol] + Sodium [cytosol]. Adenosine transport (Na/Adn cotransport), encoded by Slc28a1 or Slc28a1 or Slc28a3 or Slc28a2.
- Adenosine [extracellular] + 2 Sodium [extracellular] -> Adenosine [cytosol] + 2 Sodium [cytosol]. Adenosine transport (1:2 Na/Adn cotransport), encoded by Slc28a3.
- ADPribose C15H21N5O14P2 [extracellular] -> ADPribose C15H21N5O14P2 [cytosol]. ADPribose transport, encoded by Cd38.
- 3 Adrenaline [cytosol] + 2 ATP C10H12N5O13P3 [cytosol] + 2 H2O [cytosol] -> 2 ADP C10H12N5O10P2 [cytosol] + 3 Adrenaline [extracellular] + 2 H+ [cytosol] + 2 Phosphate [cytosol]. Adrenaline secretion via secretory vesicle (ATP driven), encoded by Slc18a1 or Slc18a2.
- Aflatoxin c [extracellular] <-> Aflatoxin c [cytosol]. Xenobiotic transport, no gene assigned.
- Etiocholan-3alpha-ol-17-one 3-glucuronide [cytosol] + ATP C10H12N5O13P3 [cytosol] + H2O [cytosol] -> ADP C10H12N5O10P2 [cytosol] + Etiocholan-3alpha-ol-17-one 3-glucuronide [extracellular] + H+ [cytosol] + Phosphate [cytosol]. Glucuronidated compound transport, encoded by Abcc1.
- 1-alkyl 2-lysoglycerol 3-phosphocholine [extracellular] <-> 1-alkyl 2-lysoglycerol 3-phosphocholine [cytosol]. 1-Alkyl 2-Acylglycerol 3-Phosphocholine Transport, Vescicular, no gene assigned.
- 2-Oxoglutarate [extracellular] + 3 Sodium [extracellular] <-> 2-Oxoglutarate [cytosol] + 3 Sodium [cytosol]. AKG transport via sodium symport, encoded by Slc13a3 or Slc13a3.
- Aldstrn c [cytosol] <-> Aldstrn c [extracellular]. Aldosterone transport, no gene assigned.
- Androsterone glucuronide [cytosol] + ATP C10H12N5O13P3 [cytosol] + H2O [cytosol] -> ADP C10H12N5O10P2 [cytosol] + Androsterone glucuronide [extracellular] + H+ [cytosol] + Phosphate [cytosol]. Glucuronidated compound transport, encoded by Abcc1.
- Andrstrn c [extracellular] <-> Andrstrn c [cytosol]. Androsterone transport, no gene assigned.
- Antipyrene c [extracellular] <-> Antipyrene c [cytosol]. Xenobiotic transport, no gene assigned.
- Alpha-Pinene-oxide [extracellular] <-> Alpha-Pinene-oxide [cytosol]. Xenobiotic transport, no gene assigned.
- (+)-alpha-Pinene [extracellular] <-> (+)-alpha-Pinene [cytosol]. Xenobiotic transport, no gene assigned.
- 20alpha-Hydroxyprogesterone [extracellular] <-> 20alpha-Hydroxyprogesterone [cytosol]. Hydroxyprogesterone transport, no gene assigned.
- Aquacob(III)alamin [extracellular] -> Aquacob(III)alamin [cytosol]. Aquacob(III)alamin uptake, no gene assigned.
- L-Arginine [extracellular] + Sodium [extracellular] -> L-Arginine [cytosol] + Sodium [cytosol]. L-arginine transport in via sodium symport, encoded by Slc6a14.
- L-Ascorbate [extracellular] <-> L-Ascorbate [cytosol]. L-ascorbate transport via facilitated diffusion, no gene assigned.
- L-Ascorbate [extracellular] + Sodium [extracellular] <-> L-Ascorbate [cytosol] + Sodium [cytosol]. L-ascorbate transport via proton symport, encoded by Slc23a2 or Slc23a1 or Slc23a2 or Slc23a1.
- Alpha-Tocopherol [extracellular] -> Alpha-Tocopherol [cytosol]. Alpha-Tocopherol (Vit. E) transport, no gene assigned.
- Alpha-Tocotrienol [extracellular] -> Alpha-Tocotrienol [cytosol]. Alpha-tocotrienol (Vit. E) transport, no gene assigned.
- 3 ala__B [cytosol] + ATP C10H12N5O13P3 [cytosol] + H2O [cytosol] -> ADP C10H12N5O10P2 [cytosol] + 3 ala__B [extracellular] + H+ [cytosol] + Phosphate [cytosol]. B-alanine secretion via secretory vesicle (ATP driven), encoded by Slc32a1.
- (R)-3-Hydroxybutanoate [extracellular] + H+ [extracellular] <-> (R)-3-Hydroxybutanoate [cytosol] + H+ [cytosol]. (R)-3-Hydroxybutanoate transport via H+ symport, no gene assigned.
- ATP C10H12N5O13P3 [cytosol] + Bilirubin beta-diglucuronide [cytosol] + H2O [cytosol] -> ADP C10H12N5O10P2 [cytosol] + Bilirubin beta-diglucuronide [extracellular] + H+ [cytosol] + Phosphate [cytosol]. Bilirubin beta-diglucuronide transport MDR, encoded by Abcc1.
- ATP C10H12N5O13P3 [cytosol] + Bilirubin monoglucuronide [cytosol] + H2O [cytosol] -> ADP C10H12N5O10P2 [cytosol] + Bilirubin monoglucuronide [extracellular] + H+ [cytosol] + Phosphate [cytosol]. Bilirubin monoglucuronide transport MDR, encoded by Abcc1.
- Biotin [extracellular] + H+ [extracellular] <-> Biotin [cytosol] + H+ [cytosol]. BTNt2, encoded by Slc16a1.
- ATP C10H12N5O13P3 [cytosol] + Biotin [extracellular] + H2O [cytosol] + 2 Sodium [extracellular] -> ADP C10H12N5O10P2 [cytosol] + Biotin [cytosol] + H+ [cytosol] + 2 Sodium [cytosol] + Phosphate [cytosol]. Biotin transport via sodium symport, encoded by Slc5a6.
- Biotin [extracellular] + H+ [cytosol] -> Biotin [cytosol] + H+ [extracellular]. Biotin uptake (antiport), encoded by Slc19a3.
- Butyrate (n-C4:0) [extracellular] + H+ [extracellular] <-> Butyrate (n-C4:0) [cytosol] + H+ [cytosol]. Butyrate transport via proton symport, reversible, encoded by Slc16a1.
- Beta-Tocopherol [extracellular] -> Beta-Tocopherol [cytosol]. Beta-Tocopherol (Vit. E) transport, no gene assigned.
- Benzoate [extracellular] <-> Benzoate [cytosol]. Benzoate transport (diffusion), no gene assigned.
- ATP C10H12N5O13P3 [cytosol] + CAMP C10H11N5O6P [cytosol] + H2O [cytosol] -> ADP C10H12N5O10P2 [cytosol] + CAMP C10H11N5O6P [extracellular] + H+ [cytosol] + Phosphate [cytosol]. CAMP transport (ATP-dependent), encoded by Abcc4 or Abcc5 or Abcc5.
- Beta-Carotene [extracellular] <-> Beta-Carotene [cytosol]. Beta-carotene transport via diffusion, no gene assigned.
- (-)-trans-carveol [extracellular] <-> (-)-trans-carveol [cytosol]. Xenobiotic transport, no gene assigned.
- Calcitroic acid (D3) [cytosol] -> Calcitroic acid (D3) [extracellular]. Calcitroic acid transport from cytosol, no gene assigned.
- Cys Gly C5H10N2O3S [extracellular] + 2 H+ [extracellular] -> Cys Gly C5H10N2O3S [cytosol] + 2 H+ [cytosol]. Cys-Gly transport in via proton symport, encoded by Slc15a2.
- 3',5'-Cyclic GMP [cytosol] + ATP C10H12N5O13P3 [cytosol] + H2O [cytosol] -> 3',5'-Cyclic GMP [extracellular] + ADP C10H12N5O10P2 [cytosol] + H+ [cytosol] + Phosphate [cytosol]. CGMP transport (ATP-dependent), encoded by Abcc4 or Abcc5 or Abcc5.
- Choline C5H14NO [extracellular] + Sodium [extracellular] <-> Choline C5H14NO [cytosol] + Sodium [cytosol]. Choline, sodium cotransport, encoded by Slc5a7.
- Choline C5H14NO [extracellular] <-> Choline C5H14NO [cytosol]. Choline uniport, encoded by Slc22a2 or Slc22a5 or Slc22a2.
- ATP C10H12N5O13P3 [cytosol] + Chsterol c [cytosol] + H2O [cytosol] -> ADP C10H12N5O10P2 [cytosol] + Chsterol c [extracellular] + H+ [cytosol] + Phosphate [cytosol]. Cholesterol efflux (ATP depedent), encoded by Abca1.
- Citrate [extracellular] + 2 Sodium [extracellular] <-> Citrate [cytosol] + 2 Sodium [cytosol]. Citrate transport via sodium symport, encoded by Slc13a2.
- Citrate [extracellular] + 4 Sodium [extracellular] <-> Citrate [cytosol] + 4 Sodium [cytosol]. Citrate transport via sodium symport, encoded by Slc13a5.
- Clupanodonic acid [extracellular] <-> Clupanodonic acid [cytosol]. Fatty acid transport via diffusion, no gene assigned.
- CO2 [extracellular] <-> CO2 [cytosol]. CO2 transporter via diffusion, no gene assigned.
- Coumarin; 2H-1-Benzopyran-2-one [extracellular] <-> Coumarin; 2H-1-Benzopyran-2-one [cytosol]. Xenobiotic transport, no gene assigned.
- Carbon monoxide [cytosol] <-> Carbon monoxide [extracellular]. CO transporter via diffusion, no gene assigned.
- Ceramide 1-phosphate [cytosol] <-> Ceramide 1-phosphate [extracellular]. Crmp hs transport, no gene assigned.
- Crtsl c [extracellular] <-> Crtsl c [cytosol]. Cortisol transport, no gene assigned.
- Corticosterone [extracellular] <-> Corticosterone [cytosol]. Corticosterone transport, no gene assigned.
- Cytosine [extracellular] <-> Cytosine [cytosol]. Cytosine transport via facilated diffusion, encoded by Slc29a2.
- Chondroitin sulfate A (GalNAc4S-GlcA) proteoglycan [Golgi] -> Chondroitin sulfate A (GalNAc4S-GlcA) proteoglycan [extracellular]. Chondroitin sulfate A transport, golgi to extracellular, no gene assigned.
- Chondroitin sulfate B / dermatan sulfate (IdoA2S-GalNAc4S) proteoglycan [Golgi] -> Chondroitin sulfate B / dermatan sulfate (IdoA2S-GalNAc4S) proteoglycan [extracellular]. Chondroitin sulfate B transport, golgi to extracellular, no gene assigned.
- Chondroitin sulfate C (GalNAc6S-GlcA) proteoglycan [Golgi] -> Chondroitin sulfate C (GalNAc6S-GlcA) proteoglycan [extracellular]. Chondroitin sulfate C transport, golgi to extracellular, no gene assigned.
- Chondroitin sulfate D (GlcNAc6S-GlcA2S) proteoglycan [Golgi] -> Chondroitin sulfate D (GlcNAc6S-GlcA2S) proteoglycan [extracellular]. Chondroitin sulfate D transport, golgi to extracellular, no gene assigned.
- Chondroitin sulfate E (GalNAc4,6diS-GlcA) proteoglycan [Golgi] -> Chondroitin sulfate E (GalNAc4,6diS-GlcA) proteoglycan [extracellular]. Chondroitin sulfate E transport, golgi to extracellular, no gene assigned.
- Hydrogen cyanide [extracellular] <-> Hydrogen cyanide [cytosol]. Cyanide transport via diffusion (extracellular to cytosol), no gene assigned.
- Cytidine [extracellular] <-> Cytidine [cytosol]. Cytidine facilated transport in cytosol, encoded by Slc29a2 or Slc29a1.
- Cytidine [extracellular] + Sodium [extracellular] -> Cytidine [cytosol] + Sodium [cytosol]. Cytidine transport in via sodium symport, encoded by Slc28a1 or Slc28a1 or Slc28a3.
- Cytidine [extracellular] + 2 Sodium [extracellular] -> Cytidine [cytosol] + 2 Sodium [cytosol]. Cytidine transport (1:2 Na/cytd cotransport), encoded by Slc28a3.
- dad__2 [extracellular] <-> dad__2 [cytosol]. Deoxyadenosine transport via diffusion, no gene assigned.
- Diacylglycerol (homo sapiens) [extracellular] <-> Diacylglycerol (homo sapiens) [cytosol]. Diacylglycerol Transport, no gene assigned.
- Docosa-4,7,10,13,16-pentaenoic acid (n-6) [extracellular] <-> Docosa-4,7,10,13,16-pentaenoic acid (n-6) [cytosol]. Fatty acid transport via diffusion, no gene assigned.
- Deoxycytidine [extracellular] <-> Deoxycytidine [cytosol]. Deoxycytidine transport via diffusion, no gene assigned.
- Debrisoquine c [extracellular] <-> Debrisoquine c [cytosol]. DEBRISOQUINEt, encoded by Slc22a2 or Slc22a2.
- Chenodeoxyglycocholate [extracellular] <-> Chenodeoxyglycocholate [cytosol]. Bile acid intracellular transport, no gene assigned.
- Deoxyguanosine [extracellular] <-> Deoxyguanosine [cytosol]. Deoyguanosine transport via diffusion, no gene assigned.
- Dehydroascorbate [extracellular] <-> Dehydroascorbate [cytosol]. Dehydroascorbate transport (uniport), encoded by Slc2a3 or Slc2a1 or Slc2a4.
- Dehydroepiandrosterone sulfate [endoplasmic reticulum] <-> Dehydroepiandrosterone sulfate [cytosol]. Dheas intracellular transport, no gene assigned.
- Digalactosylceramidesulfate [cytosol] <-> Digalactosylceramidesulfate [extracellular]. Transport of Digalactosylceramidesulfate, no gene assigned.
- Deoxyinosine [extracellular] <-> Deoxyinosine [cytosol]. Deoxyinosine transport via diffusion, no gene assigned.
- Dihomo-gamma-linolenic acid (n-6) [extracellular] <-> Dihomo-gamma-linolenic acid (n-6) [cytosol]. Fatty acid transport via diffusion, no gene assigned.
- Dmantipyrine c [extracellular] <-> Dmantipyrine c [cytosol]. Xenobiotic transport, no gene assigned.
- 2,6 dimethylheptanoyl carnitine [cytosol] <-> 2,6 dimethylheptanoyl carnitine [extracellular]. 2,6 dimethylheptanoyl carnitine transport, no gene assigned.
- Dopamine 3-O-sulfate [cytosol] -> Dopamine 3-O-sulfate [extracellular]. Dopamine 3-0-sulfate transport (diffusion), no gene assigned.
- Deoxyribose C5H10O4 [extracellular] <-> Deoxyribose C5H10O4 [cytosol]. Deoxyribose transport via diffusion, no gene assigned.
- Deoxyuridine [extracellular] <-> Deoxyuridine [cytosol]. Deoxyuridine transport via diffusion, no gene assigned.
- 8,9 epxoy aflatoxin B1 [extracellular] <-> 8,9 epxoy aflatoxin B1 [cytosol]. Xenobiotic transport, no gene assigned.
- Hydroxylated ebastine [extracellular] <-> Hydroxylated ebastine [cytosol]. Xenobiotic transport, no gene assigned.
- Ebastine c [extracellular] <-> Ebastine c [cytosol]. Xenobiotic transport, no gene assigned.
- Eicosatetranoic acid [extracellular] <-> Eicosatetranoic acid [cytosol]. Fatty acid transport via diffusion, no gene assigned.
- Elaidic acid [extracellular] <-> Elaidic acid [cytosol]. Fatty acid transport via diffusion, no gene assigned.
- ATP C10H12N5O13P3 [cytosol] + 17beta-estradiol 3-glucosiduronic acid [cytosol] + H2O [cytosol] -> ADP C10H12N5O10P2 [cytosol] + 17beta-estradiol 3-glucosiduronic acid [extracellular] + H+ [cytosol] + Phosphate [cytosol]. 17-beta-D-glucuronide transport (ATP-dependent), encoded by Abcc4.
- Estradiol c [extracellular] <-> Estradiol c [cytosol]. Transport of Estradiol, no gene assigned.
- ATP C10H12N5O13P3 [cytosol] + 16-Glucuronide-estriol [cytosol] + H2O [cytosol] -> ADP C10H12N5O10P2 [cytosol] + 16-Glucuronide-estriol [extracellular] + H+ [cytosol] + Phosphate [cytosol]. Glucuronidated compound transport, encoded by Abcc1.
- ATP C10H12N5O13P3 [cytosol] + Estrone 3-glucosiduronic acid [cytosol] + H2O [cytosol] -> ADP C10H12N5O10P2 [cytosol] + Estrone 3-glucosiduronic acid [extracellular] + H+ [cytosol] + Phosphate [cytosol]. ABC transporter, encoded by Abcc3 or Abcc3 or Abcc3.
- Estrone 3-sulfate [extracellular] + 2 Sodium [extracellular] -> Estrone 3-sulfate [cytosol] + 2 Sodium [cytosol]. Estrone-3-sulfate transport via sodium cotransport, encoded by Slc10a1.
- Ethanol [extracellular] <-> Ethanol [cytosol]. Ethanol reversible transport, no gene assigned.
- Fe2+ [extracellular] -> Fe2+ [cytosol]. Iron  II  transport, no gene assigned.
- D-Fructose [extracellular] + Sodium [extracellular] <-> D-Fructose [cytosol] + Sodium [cytosol]. D-fructose transport  via sodium cotransport, encoded by Slc5a9.
- III3Fuc-nLc6Cer [extracellular] <-> III3Fuc-nLc6Cer [cytosol]. Blood group intracellular transport, no gene assigned.
- Lea glycolipid [extracellular] <-> Lea glycolipid [cytosol]. Blood group intracellular transport, no gene assigned.
- (Gal)2 (GalNAc)1 (Glc)1 (GlcNAc)1 (LFuc)2 (Cer)1 [extracellular] <-> (Gal)2 (GalNAc)1 (Glc)1 (GlcNAc)1 (LFuc)2 (Cer)1 [cytosol]. Blood group intracellular transport, no gene assigned.
- IV3-a-NeuAc,III3-a-Fuc-nLc4Cer [extracellular] <-> IV3-a-NeuAc,III3-a-Fuc-nLc4Cer [cytosol]. Blood group intracellular transport, no gene assigned.
- IV3-a-Neu5Ac,III4-a-Fuc-Lc4Cer [extracellular] <-> IV3-a-Neu5Ac,III4-a-Fuc-Lc4Cer [cytosol]. Blood group intracellular transport, no gene assigned.
- Ley glycolipid [extracellular] <-> Ley glycolipid [cytosol]. Blood group intracellular transport, no gene assigned.
- V3Fuc,III3Fuc-nLc6Cer [extracellular] <-> V3Fuc,III3Fuc-nLc6Cer [cytosol]. Blood group intracellular transport, no gene assigned.
- (Gal)4 (Glc)1 (GlcNAc)3 (LFuc)3 (Cer)1 [extracellular] <-> (Gal)4 (Glc)1 (GlcNAc)3 (LFuc)3 (Cer)1 [cytosol]. Blood group intracellular transport, no gene assigned.
- (Gal)3 (Glc)1 (GlcNAc)2 (LFuc)3 (Cer)1 [extracellular] <-> (Gal)3 (Glc)1 (GlcNAc)2 (LFuc)3 (Cer)1 [cytosol]. Blood group intracellular transport, no gene assigned.
- Leb glycolipid [extracellular] <-> Leb glycolipid [cytosol]. Blood group intracellular transport, no gene assigned.
- Lacto-N-fucopentaosyl III ceramide [extracellular] <-> Lacto-N-fucopentaosyl III ceramide [cytosol]. Blood group intracellular transport, no gene assigned.
- (Gal)3 (Glc)1 (GlcNAc)1 (LFuc)2 (Cer)1 [extracellular] <-> (Gal)3 (Glc)1 (GlcNAc)1 (LFuc)2 (Cer)1 [cytosol]. Blood group intracellular transport, no gene assigned.
- Fucosyl galactosylgloboside (homo sapiens) [cytosol] <-> Fucosyl galactosylgloboside (homo sapiens) [extracellular]. Transport of Fucosyl Galactosylgloboside, no gene assigned.
- Gal-GlcNAc-Gal globoside (homo sapiens) [cytosol] <-> Gal-GlcNAc-Gal globoside (homo sapiens) [extracellular]. Transport of Gal-GlcNac-Gal Globoside, no gene assigned.
- (Gal)3 (Glc)1 (GlcNAc)1 (LFuc)1 (Cer)1 [extracellular] <-> (Gal)3 (Glc)1 (GlcNAc)1 (LFuc)1 (Cer)1 [cytosol]. Blood group intracellular transport, no gene assigned.
- (Gal)4 (Glc)1 (GlcNAc)2 (LFuc)1 (Cer)1 [extracellular] <-> (Gal)4 (Glc)1 (GlcNAc)2 (LFuc)1 (Cer)1 [cytosol]. Blood group intracellular transport, no gene assigned.
- (Gal)6 (Glc)1 (GlcNAc)3 (LFuc)2 (Cer)1 [extracellular] <-> (Gal)6 (Glc)1 (GlcNAc)3 (LFuc)2 (Cer)1 [cytosol]. Blood group intracellular transport, no gene assigned.
- Gal-Gal-Gal-Gal-Gal-Glc-Cer (homo sapiens) [cytosol] <-> Gal-Gal-Gal-Gal-Gal-Glc-Cer (homo sapiens) [extracellular]. Transport of Gal-Gal-Gal-Gal-Gal-Glc-Cer, no gene assigned.
- D-Galactose [extracellular] <-> D-Galactose [cytosol]. Galactose transport (uniport), encoded by Slc2a8 or Slc2a1 or Slc2a3 or Slc2a2 or Slc2a10.
- D-Galactose [extracellular] + 2 H+ [extracellular] <-> D-Galactose [cytosol] + 2 H+ [cytosol]. D-galactose transport  via proton symport, encoded by Slc5a1.
- D-Galactose [extracellular] + Sodium [extracellular] <-> D-Galactose [cytosol] + Sodium [cytosol]. Galactose transport via sodium symport, encoded by Slc5a9.
- D-Galactose [extracellular] + 2 Sodium [extracellular] <-> D-Galactose [cytosol] + 2 Sodium [cytosol]. Galactose transport via sodium symport, encoded by Slc5a1.
- D-Glucosamine [extracellular] <-> D-Glucosamine [cytosol]. Glucosamine transport (uniport), encoded by Slc2a1 or Slc2a4 or Slc2a2.
- Globoside (homo sapiens) [cytosol] <-> Globoside (homo sapiens) [extracellular]. Globoside transport, no gene assigned.
- GD1beta (homo sapiens) [cytosol] <-> GD1beta (homo sapiens) [extracellular]. Gd1b2 hs transport, no gene assigned.
- GD1c (homo sapiens) [cytosol] <-> GD1c (homo sapiens) [extracellular]. Gd1c hs  transport, no gene assigned.
- Glycochenodeoxycholate [extracellular] <-> Glycochenodeoxycholate [cytosol]. Bile acid intracellular transport, no gene assigned.
- D-Glucose [endoplasmic reticulum] -> D-Glucose [extracellular]. Glucose transport via membrane vesicle, no gene assigned.
- D-Glucose [extracellular] + 2 H+ [extracellular] <-> D-Glucose [cytosol] + 2 H+ [cytosol]. D-glucose transport in via proton symport, encoded by Slc5a1.
- D-Glucose [extracellular] + Sodium [extracellular] <-> D-Glucose [cytosol] + Sodium [cytosol]. Glucose transport via sodium symport, encoded by Slc5a9 or Slc5a12 or Slc5a3 or Slc5a10 or Slc5a2.
- D-Glucose [extracellular] + 2 Sodium [extracellular] <-> D-Glucose [cytosol] + 2 Sodium [cytosol]. Glucose transport via sodium symport, encoded by Slc5a1.
- Glycerol [cytosol] <-> Glycerol [extracellular]. Glycerol transport via channel, no gene assigned.
- GP1c alpha (homo sapiens) [cytosol] <-> GP1c alpha (homo sapiens) [extracellular]. Gp1calpha hs transport, no gene assigned.
- GP1c (homo sapiens) [cytosol] <-> GP1c (homo sapiens) [extracellular]. Gp1c hs transport, no gene assigned.
- GQ1balpha (homo sapiens) [cytosol] <-> GQ1balpha (homo sapiens) [extracellular]. Gq1balpha hs transport, no gene assigned.
- GQ1b (homo sapiens) [cytosol] <-> GQ1b (homo sapiens) [extracellular]. Gq1b hs transport, no gene assigned.
- Guanosine [extracellular] <-> Guanosine [cytosol]. Guanosine facilated transport in cytosol, encoded by Slc29a2 or Slc29a1.
- Guanosine [extracellular] + Sodium [extracellular] -> Guanosine [cytosol] + Sodium [cytosol]. Guanosine transport in via sodium symport, encoded by Slc28a2 or Slc28a3.
- Guanosine [extracellular] + 2 Sodium [extracellular] -> Guanosine [cytosol] + 2 Sodium [cytosol]. Guanosine transport in via sodium (1:2) symport, encoded by Slc28a3.
- GT1a (homo sapiens) [cytosol] <-> GT1a (homo sapiens) [extracellular]. Gt1a hs transport, no gene assigned.
- Guanine [extracellular] <-> Guanine [cytosol]. Guanine transport, encoded by Slc29a2.
- Hydrogen peroxide [extracellular] <-> Hydrogen peroxide [cytosol]. Hydrogen peroxide transport via diffusion, no gene assigned.
- H2O [extracellular] <-> H2O [cytosol]. H2O transport via diffusion, encoded by Slc5a1.
- Umbelliferone; 7-Hydroxy-2H-1-Benzopyran-2-one [extracellular] <-> Umbelliferone; 7-Hydroxy-2H-1-Benzopyran-2-one [cytosol]. Xenobiotic transport, no gene assigned.
- 4,17 dihydroxy estradiol [cytosol] <-> 4,17 dihydroxy estradiol [extracellular]. Hydroxylated estrogen derivative transport, no gene assigned.
- Hexacosanoate n C260 C26H51O2 [extracellular] <-> Hexacosanoate n C260 C26H51O2 [cytosol]. Fatty acid transport via diffusion, no gene assigned.
- L-Histidine [extracellular] + Sodium [extracellular] -> L-Histidine [cytosol] + Sodium [cytosol]. L-histidine transport in via sodium symport, encoded by Slc6a14 or Slc38a2.
- H+ [cytosol] + L-Histidine [extracellular] + 2 Sodium [extracellular] <-> H+ [extracellular] + L-Histidine [cytosol] + 2 Sodium [cytosol]. Histidine transport (Na, H coupled), encoded by Slc38a3.
- L-Histidine [extracellular] -> L-Histidine [cytosol]. L-histidine transport via diffusion (extracellular to cytosol), encoded by Slc38a4.
- L-Homoserine [extracellular] + Sodium [extracellular] -> L-Homoserine [cytosol] + Sodium [cytosol]. L-homoserine via sodium symport, encoded by Slc7a1 or Slc7a3 or Slc7a2.
- 4-Hydroxyphenylacetate [cytosol] <-> 4-Hydroxyphenylacetate [extracellular]. Hydroxyphenylacetate transport via diffusion, no gene assigned.
- Heptadecanoate C170 C17H33O2 [extracellular] <-> Heptadecanoate C170 C17H33O2 [cytosol]. Fatty acid transport via diffusion, no gene assigned.
- Heparan sulfate proteoglycan [Golgi] -> Heparan sulfate proteoglycan [extracellular]. Heparan sulfate transport, golgi to extracellular, no gene assigned.